# Thiamine metabolism - Streptococcus iniae YSFST01-82
KEGG pathway siz00730
Organism: Streptococcus iniae YSFST01-82 (Prokaryotes > Bacteria > Bacilli > Streptococcus)
Derived from the reference map by orthology, which does not show that the pathway is active here.
Class: Metabolism > Metabolism of cofactors and vitamins

[Reactions]
- Adenylyl-[sulfur-carrier protein] => Thiocarboxy-[sulfur-carrier protein]. [Enzyme]-S-sulfanylcysteine + Adenylyl-[sulfur-carrier protein] + Reduced acceptor <=> AMP + Thiocarboxy-[sulfur-carrier protein] + [Enzyme]-cysteine + Acceptor (R07461, EC 2.8.1.4). Catalysed by tRNA uracil 4-sulfurtransferase: SI82_05725.
- Thiamin monophosphate => Thiamine. Thiamin monophosphate + H2O <=> Thiamine + Orthophosphate (R02135, EC 3.1.3.100). Catalysed by ribosome biogenesis GTPase / thiamine phosphate phosphatase: SI82_09035.
- Thiamine => Thiamin diphosphate. ATP + Thiamine <=> AMP + Thiamin diphosphate (R00619, EC 2.7.6.2). Catalysed by thiamine pyrophosphokinase: SI82_09025.
- Thiamin diphosphate => Thiamin monophosphate. Thiamin diphosphate + H2O <=> Thiamin monophosphate + Orthophosphate (R00615, EC 3.6.1.-). Catalysed by ribosome biogenesis GTPase / thiamine phosphate phosphatase: SI82_09035.
- Thiamin diphosphate => Thiamin triphosphate. Thiamin diphosphate + ADP <=> Thiamin triphosphate + AMP (R11319, EC 2.7.4.3). Catalysed by adenylate kinase: SI82_00500.
- [Enzyme]-cysteine + L-Cysteine => [Enzyme]-S-sulfanylcysteine. [Enzyme]-cysteine + L-Cysteine <=> [Enzyme]-S-sulfanylcysteine + L-Alanine (R07460, EC 2.8.1.7). Catalysed by cysteine desulfurase: SI82_05235, SI82_05730.
